# Fatty acid metabolism - Citrobacter sp. LUTT5
KEGG pathway citr01212
Organism: Citrobacter sp. LUTT5 (Prokaryotes > Bacteria > Enterobacteria > Citrobacter)
The steps and any description are KEGG's general ones. This genome's genes are matched to them by orthology.
Only part of this genome's gene assignments is listed here.
Class: Pathway map

## Fatty acid biosynthesis, elongation (module M00083, complete in this genome)
Step 1: Acetyl-[acyl-carrier protein] + Malonyl-[acyl-carrier protein] => Acetoacetyl-[acp]. Acetyl-[acyl-carrier protein] + Malonyl-[acyl-carrier protein] <=> Acetoacetyl-[acp] + CO2 + Acyl-carrier protein (R04355, EC 2.3.1.179, 2.3.1.41). Catalysed by 3-oxoacyl-[acyl-carrier-protein] synthase I: fabB (GUC46_07400); 3-oxoacyl-[acyl-carrier-protein] synthase II: fabF (GUC46_14600).
Step 2: Acetoacetyl-[acp] => (3R)-3-Hydroxybutanoyl-[acyl-carrier protein]. Reaction R04533.
Step 3: (3R)-3-Hydroxybutanoyl-[acyl-carrier protein] => But-2-enoyl-[acyl-carrier protein]. (3R)-3-Hydroxybutanoyl-[acyl-carrier protein] <=> But-2-enoyl-[acyl-carrier protein] + H2O (R04428, EC 4.2.1.59). Catalysed by 3-hydroxyacyl-[acyl-carrier protein] dehydratase / trans-2-decenoyl-[acyl-carrier protein] isomerase: fabA (GUC46_15205); 3-hydroxyacyl-[acyl-carrier-protein] dehydratase: fabZ (GUC46_19325).
Step 4: But-2-enoyl-[acyl-carrier protein] => Butyryl-[acp]. Butyryl-[acp] + NAD+ <=> But-2-enoyl-[acyl-carrier protein] + NADH + H+ (R04429, EC 1.3.1.9). Catalysed by enoyl-[acyl-carrier protein] reductase I: fabI (GUC46_11025); enoyl-[acyl-carrier protein] reductase / trans-2-enoyl-CoA reductase (NAD+): fabV (GUC46_23605). Alternatively: Butyryl-[acp] + NADP+ <=> But-2-enoyl-[acyl-carrier protein] + NADPH + H+ (R04430, EC 1.3.1.10). Catalysed by enoyl-[acyl-carrier protein] reductase I: fabI.
Step 5: Butyryl-[acp] + Malonyl-[acyl-carrier protein] => 3-Oxohexanoyl-[acp]. Butyryl-[acp] + Malonyl-[acyl-carrier protein] <=> 3-Oxohexanoyl-[acp] + CO2 + Acyl-carrier protein (R04952, EC 2.3.1.179, 2.3.1.41). Catalysed by 3-oxoacyl-[acyl-carrier-protein] synthase I: fabB; 3-oxoacyl-[acyl-carrier-protein] synthase II: fabF.
Step 6: 3-Oxohexanoyl-[acp] => (3R)-3-Hydroxyhexanoyl-[acyl-carrier protein]. Reaction R04953.
Step 7: (3R)-3-Hydroxyhexanoyl-[acyl-carrier protein] => trans-Hex-2-enoyl-[acp]. (3R)-3-Hydroxyhexanoyl-[acyl-carrier protein] <=> trans-Hex-2-enoyl-[acp] + H2O (R04954, EC 4.2.1.59). Catalysed by 3-hydroxyacyl-[acyl-carrier protein] dehydratase / trans-2-decenoyl-[acyl-carrier protein] isomerase: fabA; 3-hydroxyacyl-[acyl-carrier-protein] dehydratase: fabZ.
Step 8: trans-Hex-2-enoyl-[acp] => Hexanoyl-[acp]. Hexanoyl-[acp] + NAD+ <=> trans-Hex-2-enoyl-[acp] + NADH + H+ (R04955, EC 1.3.1.9). Catalysed by enoyl-[acyl-carrier protein] reductase I: fabI; enoyl-[acyl-carrier protein] reductase / trans-2-enoyl-CoA reductase (NAD+): fabV. Alternatively: Hexanoyl-[acp] + NADP+ <=> trans-Hex-2-enoyl-[acp] + NADPH + H+ (R04956, EC 1.3.1.10). Catalysed by enoyl-[acyl-carrier protein] reductase I: fabI.
Step 9: Hexanoyl-[acp] + Malonyl-[acyl-carrier protein] => 3-Oxooctanoyl-[acp]. Hexanoyl-[acp] + Malonyl-[acyl-carrier protein] <=> 3-Oxooctanoyl-[acp] + CO2 + Acyl-carrier protein (R04957, EC 2.3.1.179, 2.3.1.41). Catalysed by 3-oxoacyl-[acyl-carrier-protein] synthase I: fabB; 3-oxoacyl-[acyl-carrier-protein] synthase II: fabF.
Step 10: 3-Oxooctanoyl-[acp] => (3R)-3-Hydroxyoctanoyl-[acyl-carrier protein]. Reaction R04536.
Step 11: (3R)-3-Hydroxyoctanoyl-[acyl-carrier protein] => trans-Oct-2-enoyl-[acp]. (3R)-3-Hydroxyoctanoyl-[acyl-carrier protein] <=> trans-Oct-2-enoyl-[acp] + H2O (R04537, EC 4.2.1.59). Catalysed by 3-hydroxyacyl-[acyl-carrier protein] dehydratase / trans-2-decenoyl-[acyl-carrier protein] isomerase: fabA; 3-hydroxyacyl-[acyl-carrier-protein] dehydratase: fabZ.
Step 12: trans-Oct-2-enoyl-[acp] => Octanoyl-[acp]. Octanoyl-[acp] + NAD+ <=> trans-Oct-2-enoyl-[acp] + NADH + H+ (R04958, EC 1.3.1.9). Catalysed by enoyl-[acyl-carrier protein] reductase I: fabI; enoyl-[acyl-carrier protein] reductase / trans-2-enoyl-CoA reductase (NAD+): fabV. Alternatively: Octanoyl-[acp] + NADP+ <=> trans-Oct-2-enoyl-[acp] + NADPH + H+ (R04959, EC 1.3.1.10). Catalysed by enoyl-[acyl-carrier protein] reductase I: fabI.
Step 13: Octanoyl-[acp] + Malonyl-[acyl-carrier protein] => 3-Oxodecanoyl-[acp]. Octanoyl-[acp] + Malonyl-[acyl-carrier protein] <=> 3-Oxodecanoyl-[acp] + CO2 + Acyl-carrier protein (R04960, EC 2.3.1.179, 2.3.1.41). Catalysed by 3-oxoacyl-[acyl-carrier-protein] synthase I: fabB; 3-oxoacyl-[acyl-carrier-protein] synthase II: fabF.
Step 14: 3-Oxodecanoyl-[acp] => (3R)-3-Hydroxydecanoyl-[acyl-carrier protein]. Reaction R04534.
Step 15: (3R)-3-Hydroxydecanoyl-[acyl-carrier protein] => trans-Dec-2-enoyl-[acp]. (3R)-3-Hydroxydecanoyl-[acyl-carrier protein] <=> trans-Dec-2-enoyl-[acp] + H2O (R04535, EC 4.2.1.59). Catalysed by 3-hydroxyacyl-[acyl-carrier protein] dehydratase / trans-2-decenoyl-[acyl-carrier protein] isomerase: fabA; 3-hydroxyacyl-[acyl-carrier-protein] dehydratase: fabZ.
Step 16: trans-Dec-2-enoyl-[acp] => Decanoyl-[acp]. Decanoyl-[acp] + NAD+ <=> trans-Dec-2-enoyl-[acp] + NADH + H+ (R04961, EC 1.3.1.9). Catalysed by enoyl-[acyl-carrier protein] reductase I: fabI; enoyl-[acyl-carrier protein] reductase / trans-2-enoyl-CoA reductase (NAD+): fabV. Alternatively: Decanoyl-[acp] + NADP+ <=> trans-Dec-2-enoyl-[acp] + NADPH + H+ (R04962, EC 1.3.1.10). Catalysed by enoyl-[acyl-carrier protein] reductase I: fabI.
Step 17: Decanoyl-[acp] + Malonyl-[acyl-carrier protein] => 3-Oxododecanoyl-[acp]. Decanoyl-[acp] + Malonyl-[acyl-carrier protein] <=> 3-Oxododecanoyl-[acp] + CO2 + Acyl-carrier protein (R04963, EC 2.3.1.179, 2.3.1.41). Catalysed by 3-oxoacyl-[acyl-carrier-protein] synthase I: fabB; 3-oxoacyl-[acyl-carrier-protein] synthase II: fabF.
Step 18: 3-Oxododecanoyl-[acp] => (3R)-3-Hydroxydodecanoyl-[acyl-carrier protein]. Reaction R04964.
Step 19: (3R)-3-Hydroxydodecanoyl-[acyl-carrier protein] => trans-Dodec-2-enoyl-[acp]. (3R)-3-Hydroxydodecanoyl-[acyl-carrier protein] <=> trans-Dodec-2-enoyl-[acp] + H2O (R04965, EC 4.2.1.59). Catalysed by 3-hydroxyacyl-[acyl-carrier protein] dehydratase / trans-2-decenoyl-[acyl-carrier protein] isomerase: fabA; 3-hydroxyacyl-[acyl-carrier-protein] dehydratase: fabZ.
Step 20: trans-Dodec-2-enoyl-[acp] => Dodecanoyl-[acyl-carrier protein]. Dodecanoyl-[acyl-carrier protein] + NAD+ <=> trans-Dodec-2-enoyl-[acp] + NADH + H+ (R04724, EC 1.3.1.9). Catalysed by enoyl-[acyl-carrier protein] reductase I: fabI; enoyl-[acyl-carrier protein] reductase / trans-2-enoyl-CoA reductase (NAD+): fabV. Alternatively: Dodecanoyl-[acyl-carrier protein] + NADP+ <=> trans-Dodec-2-enoyl-[acp] + NADPH + H+ (R04725, EC 1.3.1.10). Catalysed by enoyl-[acyl-carrier protein] reductase I: fabI.
Step 21: Dodecanoyl-[acyl-carrier protein] + Malonyl-[acyl-carrier protein] => 3-Oxotetradecanoyl-[acp]. Dodecanoyl-[acyl-carrier protein] + Malonyl-[acyl-carrier protein] <=> 3-Oxotetradecanoyl-[acp] + CO2 + Acyl-carrier protein (R04726, EC 2.3.1.179, 2.3.1.41). Catalysed by 3-oxoacyl-[acyl-carrier-protein] synthase I: fabB; 3-oxoacyl-[acyl-carrier-protein] synthase II: fabF.
Step 22: 3-Oxotetradecanoyl-[acp] => (3R)-3-Hydroxytetradecanoyl-[acyl-carrier protein]. Reaction R04566.
Step 23: (3R)-3-Hydroxytetradecanoyl-[acyl-carrier protein] => trans-Tetradec-2-enoyl-[acp]. (3R)-3-Hydroxytetradecanoyl-[acyl-carrier protein] <=> trans-Tetradec-2-enoyl-[acp] + H2O (R04568, EC 4.2.1.59). Catalysed by 3-hydroxyacyl-[acyl-carrier protein] dehydratase / trans-2-decenoyl-[acyl-carrier protein] isomerase: fabA; 3-hydroxyacyl-[acyl-carrier-protein] dehydratase: fabZ.
Step 24: trans-Tetradec-2-enoyl-[acp] => Tetradecanoyl-[acp]. Tetradecanoyl-[acp] + NAD+ <=> trans-Tetradec-2-enoyl-[acp] + NADH + H+ (R04966, EC 1.3.1.9). Catalysed by enoyl-[acyl-carrier protein] reductase I: fabI; enoyl-[acyl-carrier protein] reductase / trans-2-enoyl-CoA reductase (NAD+): fabV. Alternatively: Tetradecanoyl-[acp] + NADP+ <=> trans-Tetradec-2-enoyl-[acp] + NADPH + H+ (R04967, EC 1.3.1.10). Catalysed by enoyl-[acyl-carrier protein] reductase I: fabI.
Step 25: Tetradecanoyl-[acp] + Malonyl-[acyl-carrier protein] => 3-Oxohexadecanoyl-[acp]. Tetradecanoyl-[acp] + Malonyl-[acyl-carrier protein] <=> 3-Oxohexadecanoyl-[acp] + CO2 + Acyl-carrier protein (R04968, EC 2.3.1.179, 2.3.1.41). Catalysed by 3-oxoacyl-[acyl-carrier-protein] synthase I: fabB; 3-oxoacyl-[acyl-carrier-protein] synthase II: fabF.
Step 26: 3-Oxohexadecanoyl-[acp] => (3R)-3-Hydroxypalmitoyl-[acyl-carrier protein]. Reaction R04543.
Step 27: (3R)-3-Hydroxypalmitoyl-[acyl-carrier protein] => trans-Hexadec-2-enoyl-[acp]. (3R)-3-Hydroxypalmitoyl-[acyl-carrier protein] <=> trans-Hexadec-2-enoyl-[acp] + H2O (R04544, EC 4.2.1.59). Catalysed by 3-hydroxyacyl-[acyl-carrier protein] dehydratase / trans-2-decenoyl-[acyl-carrier protein] isomerase: fabA; 3-hydroxyacyl-[acyl-carrier-protein] dehydratase: fabZ.
Step 28: trans-Hexadec-2-enoyl-[acp] => Hexadecanoyl-[acp]. Hexadecanoyl-[acp] + NAD+ <=> trans-Hexadec-2-enoyl-[acp] + NADH + H+ (R04969, EC 1.3.1.9). Catalysed by enoyl-[acyl-carrier protein] reductase I: fabI; enoyl-[acyl-carrier protein] reductase / trans-2-enoyl-CoA reductase (NAD+): fabV. Alternatively: Hexadecanoyl-[acp] + NADP+ <=> trans-Hexadec-2-enoyl-[acp] + NADPH + H+ (R04970, EC 1.3.1.10). Catalysed by enoyl-[acyl-carrier protein] reductase I: fabI.

## beta-Oxidation (module M00087, complete in this genome)
Step 1: Palmitoyl-CoA => trans-Hexadec-2-enoyl-CoA. Reaction R01279.
Step 2: trans-Hexadec-2-enoyl-CoA <=> (S)-3-Hydroxyhexadecanoyl-CoA. (S)-3-Hydroxyhexadecanoyl-CoA <=> trans-Hexadec-2-enoyl-CoA + H2O (R04738, EC 4.2.1.17). Catalysed by enoyl-CoA hydratase: GUC46_14425; 3-hydroxyacyl-CoA dehydrogenase / enoyl-CoA hydratase / 3-hydroxybutyryl-CoA epimerase: fadJ (GUC46_07350); 3-hydroxyacyl-CoA dehydrogenase / enoyl-CoA hydratase / 3-hydroxybutyryl-CoA epimerase / enoyl-CoA isomerase: fadB (GUC46_23265).
Step 3: (S)-3-Hydroxyhexadecanoyl-CoA <=> 3-Oxopalmitoyl-CoA. (S)-3-Hydroxyhexadecanoyl-CoA + NAD+ <=> 3-Oxopalmitoyl-CoA + NADH + H+ (R04737, EC 1.1.1.35). Catalysed by 3-hydroxyacyl-CoA dehydrogenase / enoyl-CoA hydratase / 3-hydroxybutyryl-CoA epimerase: fadJ; 3-hydroxyacyl-CoA dehydrogenase / enoyl-CoA hydratase / 3-hydroxybutyryl-CoA epimerase / enoyl-CoA isomerase: fadB.
Step 4: 3-Oxopalmitoyl-CoA <=> Tetradecanoyl-CoA + Acetyl-CoA. Tetradecanoyl-CoA + Acetyl-CoA <=> CoA + 3-Oxopalmitoyl-CoA (R03991, EC 2.3.1.16). Catalysed by acetyl-CoA acyltransferase: fadI (GUC46_07345), fadA (GUC46_23270).
Step 5: Tetradecanoyl-CoA => trans-Tetradec-2-enoyl-CoA. Reaction R03990.
Step 6: trans-Tetradec-2-enoyl-CoA <=> (S)-3-Hydroxytetradecanoyl-CoA. (S)-3-Hydroxytetradecanoyl-CoA <=> trans-Tetradec-2-enoyl-CoA + H2O (R04740, EC 4.2.1.17). Catalysed by enoyl-CoA hydratase: GUC46_14425; 3-hydroxyacyl-CoA dehydrogenase / enoyl-CoA hydratase / 3-hydroxybutyryl-CoA epimerase: fadJ; 3-hydroxyacyl-CoA dehydrogenase / enoyl-CoA hydratase / 3-hydroxybutyryl-CoA epimerase / enoyl-CoA isomerase: fadB.
Step 7: (S)-3-Hydroxytetradecanoyl-CoA <=> 3-Oxotetradecanoyl-CoA. (S)-3-Hydroxytetradecanoyl-CoA + NAD+ <=> 3-Oxotetradecanoyl-CoA + NADH (R04739, EC 1.1.1.35). Catalysed by 3-hydroxyacyl-CoA dehydrogenase / enoyl-CoA hydratase / 3-hydroxybutyryl-CoA epimerase: fadJ; 3-hydroxyacyl-CoA dehydrogenase / enoyl-CoA hydratase / 3-hydroxybutyryl-CoA epimerase / enoyl-CoA isomerase: fadB.
Step 8: 3-Oxotetradecanoyl-CoA <=> Lauroyl-CoA + Acetyl-CoA. Lauroyl-CoA + Acetyl-CoA <=> CoA + 3-Oxotetradecanoyl-CoA (R03858, EC 2.3.1.16). Catalysed by acetyl-CoA acyltransferase: fadI, fadA.
Step 9: Lauroyl-CoA => 2-trans-Dodecenoyl-CoA. Reaction R03857.
Step 10: 2-trans-Dodecenoyl-CoA <=> (S)-3-Hydroxydodecanoyl-CoA. (S)-3-Hydroxydodecanoyl-CoA <=> 2-trans-Dodecenoyl-CoA + H2O (R04170, EC 4.2.1.17). Catalysed by enoyl-CoA hydratase: GUC46_14425; 3-hydroxyacyl-CoA dehydrogenase / enoyl-CoA hydratase / 3-hydroxybutyryl-CoA epimerase: fadJ; 3-hydroxyacyl-CoA dehydrogenase / enoyl-CoA hydratase / 3-hydroxybutyryl-CoA epimerase / enoyl-CoA isomerase: fadB.
Step 11: (S)-3-Hydroxydodecanoyl-CoA <=> 3-Oxododecanoyl-CoA. (S)-3-Hydroxydodecanoyl-CoA + NAD+ <=> 3-Oxododecanoyl-CoA + NADH + H+ (R04741, EC 1.1.1.35). Catalysed by 3-hydroxyacyl-CoA dehydrogenase / enoyl-CoA hydratase / 3-hydroxybutyryl-CoA epimerase: fadJ; 3-hydroxyacyl-CoA dehydrogenase / enoyl-CoA hydratase / 3-hydroxybutyryl-CoA epimerase / enoyl-CoA isomerase: fadB.
Step 12: 3-Oxododecanoyl-CoA <=> Decanoyl-CoA + Acetyl-CoA. Decanoyl-CoA + Acetyl-CoA <=> CoA + 3-Oxododecanoyl-CoA (R04742, EC 2.3.1.16). Catalysed by acetyl-CoA acyltransferase: fadI, fadA.
Step 13: Decanoyl-CoA => trans-Dec-2-enoyl-CoA. Reaction R04754.
Step 14: trans-Dec-2-enoyl-CoA <=> (S)-Hydroxydecanoyl-CoA. (S)-Hydroxydecanoyl-CoA <=> trans-Dec-2-enoyl-CoA + H2O (R04744, EC 4.2.1.17). Catalysed by enoyl-CoA hydratase: GUC46_14425; 3-hydroxyacyl-CoA dehydrogenase / enoyl-CoA hydratase / 3-hydroxybutyryl-CoA epimerase: fadJ; 3-hydroxyacyl-CoA dehydrogenase / enoyl-CoA hydratase / 3-hydroxybutyryl-CoA epimerase / enoyl-CoA isomerase: fadB.
Step 15: (S)-Hydroxydecanoyl-CoA <=> 3-Oxodecanoyl-CoA. Reaction R04743.
Step 16: 3-Oxodecanoyl-CoA <=> Octanoyl-CoA + Acetyl-CoA. Octanoyl-CoA + Acetyl-CoA <=> CoA + 3-Oxodecanoyl-CoA (R03778, EC 2.3.1.16). Catalysed by acetyl-CoA acyltransferase: fadI, fadA.
Step 17: Octanoyl-CoA => trans-Oct-2-enoyl-CoA. Reaction R03777.
Step 18: trans-Oct-2-enoyl-CoA <=> (S)-3-Hydroxyoctanoyl-CoA. (S)-3-Hydroxyoctanoyl-CoA <=> trans-Oct-2-enoyl-CoA + H2O (R04746, EC 4.2.1.17). Catalysed by enoyl-CoA hydratase: GUC46_14425; 3-hydroxyacyl-CoA dehydrogenase / enoyl-CoA hydratase / 3-hydroxybutyryl-CoA epimerase: fadJ; 3-hydroxyacyl-CoA dehydrogenase / enoyl-CoA hydratase / 3-hydroxybutyryl-CoA epimerase / enoyl-CoA isomerase: fadB.
Step 19: (S)-3-Hydroxyoctanoyl-CoA <=> 3-Oxooctanoyl-CoA. (S)-3-Hydroxyoctanoyl-CoA + NAD+ <=> 3-Oxooctanoyl-CoA + NADH + H+ (R04745, EC 1.1.1.35). Catalysed by 3-hydroxyacyl-CoA dehydrogenase / enoyl-CoA hydratase / 3-hydroxybutyryl-CoA epimerase: fadJ; 3-hydroxyacyl-CoA dehydrogenase / enoyl-CoA hydratase / 3-hydroxybutyryl-CoA epimerase / enoyl-CoA isomerase: fadB.
Step 20: 3-Oxooctanoyl-CoA <=> Hexanoyl-CoA + Acetyl-CoA. Hexanoyl-CoA + Acetyl-CoA <=> CoA + 3-Oxooctanoyl-CoA (R04747, EC 2.3.1.16). Catalysed by acetyl-CoA acyltransferase: fadI, fadA.
Step 21: Hexanoyl-CoA => trans-Hex-2-enoyl-CoA. Reaction R04751.
Step 22: trans-Hex-2-enoyl-CoA <=> (S)-Hydroxyhexanoyl-CoA. (S)-Hydroxyhexanoyl-CoA <=> trans-Hex-2-enoyl-CoA + H2O (R04749, EC 4.2.1.17). Catalysed by enoyl-CoA hydratase: GUC46_14425; 3-hydroxyacyl-CoA dehydrogenase / enoyl-CoA hydratase / 3-hydroxybutyryl-CoA epimerase: fadJ; 3-hydroxyacyl-CoA dehydrogenase / enoyl-CoA hydratase / 3-hydroxybutyryl-CoA epimerase / enoyl-CoA isomerase: fadB.
Step 23: (S)-Hydroxyhexanoyl-CoA <=> 3-Oxohexanoyl-CoA. (S)-Hydroxyhexanoyl-CoA + NAD+ <=> 3-Oxohexanoyl-CoA + NADH + H+ (R04748, EC 1.1.1.35). Catalysed by 3-hydroxyacyl-CoA dehydrogenase / enoyl-CoA hydratase / 3-hydroxybutyryl-CoA epimerase: fadJ; 3-hydroxyacyl-CoA dehydrogenase / enoyl-CoA hydratase / 3-hydroxybutyryl-CoA epimerase / enoyl-CoA isomerase: fadB.
Step 24: 3-Oxohexanoyl-CoA <=> Butanoyl-CoA + Acetyl-CoA. Acetyl-CoA + Butanoyl-CoA <=> CoA + 3-Oxohexanoyl-CoA (R01177, EC 2.3.1.16, 2.3.1.9). Catalysed by acetyl-CoA C-acetyltransferase: GUC46_04430; acetyl-CoA acyltransferase: fadI, fadA.
Step 25: Butanoyl-CoA <=> Crotonoyl-CoA. Reaction R01175.
Step 26: Crotonoyl-CoA <=> (S)-3-Hydroxybutanoyl-CoA. (S)-3-Hydroxybutanoyl-CoA <=> Crotonoyl-CoA + H2O (R03026, EC 4.2.1.17). Catalysed by enoyl-CoA hydratase: GUC46_14425; 3-hydroxyacyl-CoA dehydrogenase / enoyl-CoA hydratase / 3-hydroxybutyryl-CoA epimerase: fadJ; 3-hydroxyacyl-CoA dehydrogenase / enoyl-CoA hydratase / 3-hydroxybutyryl-CoA epimerase / enoyl-CoA isomerase: fadB.
Step 27: (S)-3-Hydroxybutanoyl-CoA <=> Acetoacetyl-CoA. (S)-3-Hydroxybutanoyl-CoA + NAD+ <=> Acetoacetyl-CoA + NADH + H+ (R01975, EC 1.1.1.35). Catalysed by 3-hydroxyacyl-CoA dehydrogenase / enoyl-CoA hydratase / 3-hydroxybutyryl-CoA epimerase: fadJ; 3-hydroxyacyl-CoA dehydrogenase / enoyl-CoA hydratase / 3-hydroxybutyryl-CoA epimerase / enoyl-CoA isomerase: fadB.
Step 28: Acetoacetyl-CoA <=> Acetyl-CoA. 2 Acetyl-CoA <=> CoA + Acetoacetyl-CoA (R00238, EC 2.3.1.16, 2.3.1.9). Catalysed by acetyl-CoA C-acetyltransferase: GUC46_04430; acetyl-CoA acyltransferase: fadI, fadA.

## Fatty acid biosynthesis, initiation (module M00082, partly present)
Step 1: Acetyl-CoA => Malonyl-CoA. ATP + Acetyl-CoA + HCO3- <=> ADP + Orthophosphate + Malonyl-CoA (R00742, EC 6.4.1.2). Catalysed by acetyl-CoA carboxylase, biotin carboxylase subunit: accC (GUC46_02230); acetyl-CoA carboxylase carboxyl transferase subunit beta: accD (GUC46_07435); acetyl-CoA carboxylase biotin carboxyl carrier protein: accB (GUC46_02235).
Step 2: Malonyl-CoA => Malonyl-[acyl-carrier protein]. Malonyl-CoA + Acyl-carrier protein <=> CoA + Malonyl-[acyl-carrier protein] (R01626, EC 2.3.1.39). Catalysed by [acyl-carrier-protein] S-malonyltransferase: fabD (GUC46_14615).
Step 3: From the substrate of step 1: Acetyl-CoA => Acetyl-[acyl-carrier protein]. Reaction R01624.
Step 4: Acetyl-[acyl-carrier protein] + Malonyl-[acyl-carrier protein] => Acetoacetyl-[acp]. Reaction R04355 (fabB, fabF), as in step 1 of module M00083.
- Alternative to steps 3-4: Acetyl-CoA + Malonyl-[acyl-carrier protein] => Acetoacetyl-[acp]. Acetyl-CoA + Malonyl-[acyl-carrier protein] <=> Acetoacetyl-[acp] + CoA + CO2 (R10707, EC 2.3.1.180). Catalysed by 3-oxoacyl-[acyl-carrier-protein] synthase III: fabH (GUC46_14620).

## Further reactions
- Hexadecanoic acid => Palmitoyl-CoA. ATP + Hexadecanoic acid + CoA <=> AMP + Palmitoyl-CoA + Diphosphate (R01280, EC 6.2.1.3). Catalysed by long-chain-fatty-acid---CoA ligase: fadD (GUC46_10340).
- Hexadecanoyl-[acp] => 3-Oxostearoyl-[acp]. Hexadecanoyl-[acp] + Malonyl-[acyl-carrier protein] <=> 3-Oxostearoyl-[acp] + Acyl-carrier protein + CO2 (R07762, EC 2.3.1.179, 2.3.1.41). Catalysed by 3-oxoacyl-[acyl-carrier-protein] synthase I: fabB; 3-oxoacyl-[acyl-carrier-protein] synthase II: fabF.
- (3R)-3-Hydroxyoctadecanoyl-[acyl-carrier protein] => (2E)-Octadecenoyl-[acp]. (3R)-3-Hydroxyoctadecanoyl-[acyl-carrier protein] <=> (2E)-Octadecenoyl-[acp] + H2O (R07764, EC 2.3.1.-, 4.2.1.-). Catalysed by 3-hydroxyacyl-[acyl-carrier-protein] dehydratase: fabZ.
- (2E)-Octadecenoyl-[acp] => Octadecanoyl-[acyl-carrier protein]. (2E)-Octadecenoyl-[acp] + NADH + H+ <=> Octadecanoyl-[acyl-carrier protein] + NAD+ (R07765, EC 1.3.1.9). Catalysed by enoyl-[acyl-carrier protein] reductase I: fabI.

## Modules complete in this genome
- beta-Oxidation, acyl-CoA synthesis (M00086)
- Fatty acid biosynthesis, elongation (M00083)
- beta-Oxidation (M00087)
